AGORA2 Escherichia coli LCT EC106: Vitamin B6 metabolism
Organism: Escherichia coli LCT EC106
15 reactions and 22 genes.

- D-Erythrose 4-phosphate + Water + Nicotinamide adenine dinucleotide <=> 4-Phospho-D-erythronate + 2 proton + Nicotinamide adenine dinucleotide - reduced in the cytosol. Erythrose 4-phosphate dehydrogenase (EC 1.2.1.72), encoded by 1163386.3.1299.peg.
- 4-Phospho-D-erythronate + Nicotinamide adenine dinucleotide <=> proton + Nicotinamide adenine dinucleotide - reduced + 2-Oxo-3-hydroxy-4-phosphobutanoate in the cytosol. Erythronate 4-phosphate (4per) dehydrogenase (EC 1.1.1.290), encoded by 1163386.3.346_3.peg or 1163386.3.792_4.peg.
- L-glutamate + 2-Oxo-3-hydroxy-4-phosphobutanoate <=> 2-Oxoglutarate + O-Phospho-4-hydroxy-L-threonine in the cytosol. O-Phospho-4-hydroxy-L-threonine:2-oxoglutarate aminotransferase (EC 2.6.1.52), encoded by 1163386.3.3730.peg.
- Water + O-Phospho-4-hydroxy-L-threonine => 4-Hydroxy-L-threonine + hydrogenphosphate in the cytosol. 4-Hydroxy-L-threonine synthase (EC 4.2.3.1), encoded by WP_000781042.1 or UW5_RS0113795.
- Nicotinamide adenine dinucleotide + O-Phospho-4-hydroxy-L-threonine <=> 2-Amino-3-oxo-4-phosphonooxybutyrate + proton + Nicotinamide adenine dinucleotide - reduced in the cytosol. NAD-dependent threonine 4-phosphate dehydrogenase (EC 1.1.1.262), encoded by 1163386.3.2526_6.peg.
- 2-Amino-3-oxo-4-phosphonooxybutyrate + proton => 3-Amino-2-oxopropyl phosphate + Carbon dioxide in the cytosol. 4-hydroxythreonine-4-phosphate dehydrogenase (EC 1.1.1.262), encoded by UW5_RS0114040 or WP_001059575.1 or WP_000241229.1 or UW5_RS0118935.
- 3-Amino-2-oxopropyl phosphate + 1-deoxy-D-xylulose 5-phosphate => 2 Water + proton + Pyridoxine 5-phosphate + hydrogenphosphate in the cytosol. pyridoxine 5-phosphate synthase (EC 2.6.99.2), encoded by 1163386.3.555.peg.
- O2 + Pyridoxine 5-phosphate => Hydrogen peroxide + Pyridoxal 5-phosphate in the cytosol. Pyridoxine 5-Phosphate Oxidase (EC 1.4.3.5), encoded by 1163386.3.1530.peg.
- Water + Pyridoxal 5-phosphate => hydrogenphosphate + Pyridoxal in the cytosol. Pyridoxal 5-Phosphate Phosphatase (EC 3.1.3.74), encoded by 1163386.3.3587_16.peg.
- ATP + Pyridoxal => ADP + proton + Pyridoxal 5-phosphate in the cytosol. Pyridoxal Kinase (EC 2.7.1.35), encoded by 1163386.3.1528_11.peg or 1163386.3.429_11.peg.
- Nicotinamide adenine dinucleotide + Pyridoxine 5-phosphate => proton + Nicotinamide adenine dinucleotide - reduced + Pyridoxal 5-phosphate in the cytosol. pyridoxine 5-phosphate oxidase (anaerboic (EC 1.4.3.5), no gene assigned.
- Nicotinamide adenine dinucleotide + O-Phospho-4-hydroxy-L-threonine <=> 3-Amino-2-oxopropyl phosphate + Carbon dioxide + Nicotinamide adenine dinucleotide - reduced in the cytosol. 4-(phosphonooxy)threonine:NAD oxidoreductase, encoded by WP_001059575.1 or UW5_RS0114040 or UW5_RS0118935 or WP_000241229.1.
- ATP + Pyridoxamine => ADP + proton + Pyridoxamine 5-phosphate in the cytosol. Pyridoxamine Kinase (EC 2.7.1.35), encoded by (UW5_RS0103605 or WP_001443142.1 or UW5_RS0109105) or (UW5_RS0113790 or WP_000241663.1).
- Water + O2 + Pyridoxamine 5-phosphate => Hydrogen peroxide + Ammonium + Pyridoxal 5-phosphate in the cytosol. Pyridoxamine 5-Phosphate Oxidase (EC 1.4.3.5), encoded by UW5_RS0109115.
- ATP + Pyridoxine => ADP + proton + Pyridoxine 5-phosphate in the cytosol. Pyridoxine Kinase (EC 2.7.1.35), encoded by (WP_001443142.1 or UW5_RS0109105 or UW5_RS0103605) or (UW5_RS0113790 or WP_000241663.1).